# Cardiolipin Biosynthesis CL(11:0/11:0/12:0/14:0) (SMP0182453, PW184145)

Organism: Homo sapiens
Category: Metabolite Pathway / Metabolic

## Description
Cardiolipin (CL) is an important component of the inner mitochondrial membrane where it constitutes about 20% of the total lipid composition. It is essential for the optimal function of numerous enzymes that are involved in mitochondrial energy metabolism (Wikipedia). Cardiolipin biosynthesis occurs mainly in the mitochondria, but there also exists an alternative synthesis route for CDP-diacylglycerol that takes place in the endoplasmic reticulum. This second route may supplement this pathway. All membrane-localized enzymes are coloured dark green in the image. First, dihydroxyacetone phosphate (or glycerone phosphate) from glycolysis is used by the cytosolic enzyme glycerol-3-phosphate dehydrogenase [NAD(+)] to synthesize sn-glycerol 3-phosphate. Second, the mitochondrial outer membrane enzyme glycerol-3-phosphate acyltransferase esterifies an acyl-group to the sn-1 position of sn-glycerol 3-phosphate to form 1-acyl-sn-glycerol 3-phosphate (lysophosphatidic acid or LPA). Third, the enzyme 1-acyl-sn-glycerol-3-phosphate acyltransferase converts LPA into phosphatidic acid (PA or 1,2-diacyl-sn-glycerol 3-phosphate) by esterifying an acyl-group to the sn-2 position of the glycerol backbone. PA is then transferred to the inner mitochondrial membrane to continue cardiolipin synthesis. Fourth, magnesium-dependent phosphatidate cytidylyltransferase catalyzes the conversion of PA into CDP-diacylglycerol. Fifth, CDP-diacylglycerol--glycerol-3-phosphate 3-phosphatidyltransferase synthesizes phosphatidylglycerophosphate (PGP). Sixth, phosphatidylglycerophosphatase and protein-tyrosine phosphatase dephosphorylates PGP to form phosphatidylglycerol (PG). Last, cardiolipin synthase catalyzes the synthesis of cardiolipin by transferring a phosphatidyl group from a second CDP-diacylglycerol to PG. It requires a divalent metal cation cofactor.

## Reactions among these elements
1. Dihydroxyacetone phosphate + NADH => Glycerol 3-phosphate + NAD; catalysed by Glycerol-3-phosphate dehydrogenase [NAD(+)], cytoplasmic (GPD1)

## Proteins
Glycerol-3-phosphate dehydrogenase [NAD(+)], cytoplasmic (GPD1, P21695); 1-Acyl-sn-glycerol-3-phosphate acyltransferase epsilon (AGPAT5, Q9NUQ2); Phosphatidate cytidylyltransferase 2 (CDS2, O95674); CDP-diacylglycerol--glycerol-3-phosphate 3-phosphatidyltransferase, mitochondrial (PGS1, Q32NB8); Phosphatidylglycerophosphatase and protein-tyrosine phosphatase 1 (PTPMT1, Q8WUK0); Cardiolipin synthase (CRLS1, Q9UJA2); Glycerol-3-phosphate acyltransferase

## Genes in the diagram
GPAM

## Metabolites
CDP-DG(12:0/14:0); Coenzyme A; Cytidine monophosphate; Cytidine triphosphate; Dihydroxyacetone phosphate; Glycerol 3-phosphate; Hydrogen Ion; NAD; NADH; PG(16:0/16:0); Phosphate; Pyrophosphate; Undecanoyl-CoA; Water

## References
PMID 16678169, PMID 21173190, PMID 22409430, PMID 18238778, PMID 16460752, PMID 24549054, PMID 7772607, PMID 14702039, PMID 17974005